One subsystem of GCF_000311745_Av (hariszaf/metabolic_toy_model), a genome-scale metabolic model of an organism or community that the file does not name: 4 reactions and 3 genes.
The model file names no subsystems; reactions are grouped by the subsystem or pathway that their identifiers have in BiGG, VMH, KEGG or MetaCyc, so a group may be only a fragment of its pathway.

1. Hydroxyacylglutathione hydrolase, EC 3.1.2.6
   H2O + (R)-S-Lactoylglutathione -> Reduced glutathione + H+ + D-Lactate  (cytosol)
   Genes: NZ_HE978531_1_200

2. Lacaldehyde reductase (R-propane-1,2-diol forming), EC 1.1.1.77
   H+ + D-Lactaldehyde + NADH <-> (R)-Propane-1,2-diol + NAD+  (cytosol)
   Genes: NZ_HE978532_1_133

3. Methylglyoxal synthase, EC 4.2.3.3
   Dihydroxyacetone phosphate -> Methylglyoxal + Phosphate  (cytosol)
   Genes: none (spontaneous)

4. Aldose reductase (methylglyoxal), EC 1.1.1.-
   H+ + Methylglyoxal + NADPH -> Acetol cytosol + NADP+  (cytosol)
   Genes: NZ_HE978531_1_832

Genes: NZ_HE978531_1_832, NZ_HE978531_1_200, NZ_HE978532_1_133

Subsystem: Methylglyoxal Metabolism